A KEGG organism pathway
Organism: Bacillus velezensis CAU B946 (Prokaryotes > Bacteria > Bacilli > Bacillus)
Projected from a reference pathway through KEGG orthologs, so not all of it need apply to this organism.

## Reaction sequence 1
1) L-Aspartate => 4-Phospho-L-aspartate. ATP + L-Aspartate <=> ADP + 4-Phospho-L-aspartate (R00480, EC 2.7.2.4). Catalysed by aspartate kinase: yclM (BACAU_0340), dapG (BACAU_1631), lysC (BACAU_2570).
2) 4-Phospho-L-aspartate => L-Aspartate 4-semialdehyde. L-Aspartate 4-semialdehyde + Orthophosphate + NADP+ <=> 4-Phospho-L-aspartate + NADPH + H+ (R02291, EC 1.2.1.11). Catalysed by aspartate-semialdehyde dehydrogenase: asd (BACAU_1630).
3) L-Aspartate 4-semialdehyde => (2S,4S)-4-Hydroxy-2,3,4,5-tetrahydrodipicolinate. L-Aspartate 4-semialdehyde + Pyruvate <=> (2S,4S)-4-Hydroxy-2,3,4,5-tetrahydrodipicolinate + H2O (R10147, EC 4.3.3.7). Catalysed by 4-hydroxy-tetrahydrodipicolinate synthase: dapA1 (BACAU_0491), dapA3 (BACAU_1632).
4) (2S,4S)-4-Hydroxy-2,3,4,5-tetrahydrodipicolinate => 2,3,4,5-Tetrahydrodipicolinate. 2,3,4,5-Tetrahydrodipicolinate + NAD+ + H2O <=> (2S,4S)-4-Hydroxy-2,3,4,5-tetrahydrodipicolinate + NADH + H+ (R04198, EC 1.17.1.8). Catalysed by 4-hydroxy-tetrahydrodipicolinate reductase: dapB (BACAU_2072). Alternatively: 2,3,4,5-Tetrahydrodipicolinate + NADP+ + H2O <=> (2S,4S)-4-Hydroxy-2,3,4,5-tetrahydrodipicolinate + NADPH + H+ (R04199, EC 1.17.1.8). Catalysed by 4-hydroxy-tetrahydrodipicolinate reductase: dapB.
5) 2,3,4,5-Tetrahydrodipicolinate => N-Acetyl-L-2-amino-6-oxopimelate. 2,3,4,5-Tetrahydrodipicolinate + Acetyl-CoA + H2O <=> N-Acetyl-L-2-amino-6-oxopimelate + CoA (R04364, EC 2.3.1.89). Catalysed by tetrahydrodipicolinate N-acetyltransferase: dapH (BACAU_1369).
6) N-Acetyl-L-2-amino-6-oxopimelate => N6-Acetyl-LL-2,6-diaminoheptanedioate. N6-Acetyl-LL-2,6-diaminoheptanedioate + 2-Oxoglutarate <=> N-Acetyl-L-2-amino-6-oxopimelate + L-Glutamate (R04467, EC 2.6.1.-). Catalysed by aminotransferase: patA (BACAU_1350).
7) N6-Acetyl-LL-2,6-diaminoheptanedioate <=> LL-2,6-Diaminoheptanedioate. N6-Acetyl-LL-2,6-diaminoheptanedioate + H2O <=> Acetate + LL-2,6-Diaminoheptanedioate (R02733, EC 3.5.1.47). Catalysed by N-acetyldiaminopimelate deacetylase: ykuR (BACAU_1370).
8) LL-2,6-Diaminoheptanedioate <=> meso-2,6-Diaminoheptanedioate (R02735, EC 5.1.1.7). Catalysed by diaminopimelate epimerase: dapF (BACAU_2957).
9) meso-2,6-Diaminoheptanedioate => L-Lysine. meso-2,6-Diaminoheptanedioate <=> L-Lysine + CO2 (R00451, EC 4.1.1.20). Catalysed by diaminopimelate decarboxylase: lysA (BACAU_2158).

## Reaction sequence 2 (genes listed for only part of it)
1) L-Aspartate => 4-Phospho-L-aspartate. Reaction R00480 (yclM, dapG, lysC), as in step 1 of reaction sequence 1.
2) 4-Phospho-L-aspartate => L-Aspartate 4-semialdehyde. Reaction R02291 (asd), as in step 2 of reaction sequence 1.
3) L-Aspartate 4-semialdehyde => (2S,4S)-4-Hydroxy-2,3,4,5-tetrahydrodipicolinate. Reaction R10147 (dapA1, dapA3), as in step 3 of reaction sequence 1.
4) (2S,4S)-4-Hydroxy-2,3,4,5-tetrahydrodipicolinate => 2,3,4,5-Tetrahydrodipicolinate. Reaction R04198 (dapB), as in step 4 of reaction sequence 1. Alternatively: Reaction R04199 (dapB), as in step 4 of reaction sequence 1.
5) 2,3,4,5-Tetrahydrodipicolinate => N-Succinyl-2-L-amino-6-oxoheptanedioate. Reaction R04365. No gene is listed for this step.
6) N-Succinyl-2-L-amino-6-oxoheptanedioate <=> N-Succinyl-LL-2,6-diaminoheptanedioate. N-Succinyl-LL-2,6-diaminoheptanedioate + 2-Oxoglutarate <=> N-Succinyl-2-L-amino-6-oxoheptanedioate + L-Glutamate (R04475, EC 2.6.1.17). Catalysed by acetylornithine/N-succinyldiaminopimelate aminotransferase: argD (BACAU_1083).
7) N-Succinyl-LL-2,6-diaminoheptanedioate => LL-2,6-Diaminoheptanedioate. N-Succinyl-LL-2,6-diaminoheptanedioate + H2O <=> Succinate + LL-2,6-Diaminoheptanedioate (R02734, EC 3.5.1.18). Catalysed by succinyl-diaminopimelate desuccinylase: ytjP (BACAU_2724).
8) LL-2,6-Diaminoheptanedioate <=> meso-2,6-Diaminoheptanedioate. Reaction R02735 (dapF), as in step 8 of reaction sequence 1.
9) meso-2,6-Diaminoheptanedioate => L-Lysine. Reaction R00451 (lysA), as in step 9 of reaction sequence 1.

## Further reactions
  2-Oxoadipate <=> L-2-Aminoadipate. L-2-Aminoadipate + 2-Oxoglutarate <=> 2-Oxoadipate + L-Glutamate (R01939, EC 2.6.1.39). Catalysed by 2-aminoadipate transaminase: BACAU_3175.
  meso-2,6-Diaminoheptanedioate => UDP-N-acetylmuramoyl-L-alanyl-gamma-D-glutamyl-meso-2,6-diaminopimelate. ATP + UDP-N-acetylmuramoyl-L-alanyl-D-glutamate + meso-2,6-Diaminoheptanedioate <=> ADP + Orthophosphate + UDP-N-acetylmuramoyl-L-alanyl-gamma-D-glutamyl-meso-2,6-diaminopimelate (R02788, EC 6.3.2.13). Catalysed by UDP-N-acetylmuramoyl-L-alanyl-D-glutamate--2,6-diaminopimelate ligase: murE (BACAU_1475).
  UDP-N-acetylmuramoyl-L-alanyl-gamma-D-glutamyl-meso-2,6-diaminopimelate => UDP-N-acetylmuramoyl-L-alanyl-D-glutamyl-6-carboxy-L-lysyl-D-alanyl-D-alanine. ATP + UDP-N-acetylmuramoyl-L-alanyl-gamma-D-glutamyl-meso-2,6-diaminopimelate + D-Alanyl-D-alanine <=> ADP + Orthophosphate + UDP-N-acetylmuramoyl-L-alanyl-D-glutamyl-6-carboxy-L-lysyl-D-alanyl-D-alanine (R04617, EC 6.3.2.10). Catalysed by UDP-N-acetylmuramoyl-tripeptide--D-alanyl-D-alanine ligase: murF (BACAU_0430).
  L-Homoserine <=> L-Aspartate 4-semialdehyde. L-Homoserine + NAD+ <=> L-Aspartate 4-semialdehyde + NADH + H+ (R01773, EC 1.1.1.3). Catalysed by homoserine dehydrogenase: hom (BACAU_2966).
  L-Homoserine <=> L-Aspartate 4-semialdehyde. L-Homoserine + NADP+ <=> L-Aspartate 4-semialdehyde + NADPH + H+ (R01775, EC 1.1.1.3). Catalysed by homoserine dehydrogenase: hom.

## Compounds on the reference map, across all species
Acetyl-CoA; 2-Oxoglutarate; L-Lysine; L-Aspartate; L-Homoserine; 2-Oxoadipate; L-Aspartate 4-semialdehyde; N6-(L-1,3-Dicarboxypropyl)-L-lysine; LL-2,6-Diaminoheptanedioate; meso-2,6-Diaminoheptanedioate; L-2-Aminoadipate; (R)-2-Hydroxybutane-1,2,4-tricarboxylate; 4-Phospho-L-aspartate; L-2-Amino-6-oxoheptanedioate; 2,3,4,5-Tetrahydrodipicolinate; (Z)-But-1-ene-1,2,4-tricarboxylate; L-2-Aminoadipate 6-semialdehyde; N6-Acetyl-LL-2,6-diaminoheptanedioate; N-Succinyl-LL-2,6-diaminoheptanedioate; N-Succinyl-2-L-amino-6-oxoheptanedioate; UDP-N-acetylmuramoyl-L-alanyl-gamma-D-glutamyl-meso-2,6-diaminopimelate; UDP-N-acetylmuramoyl-L-alanyl-D-glutamyl-6-carboxy-L-lysyl-D-alanyl-D-alanine; alpha-Aminoadipoyl-S-acyl enzyme; N-Acetyl-L-2-amino-6-oxopimelate; L-2-Aminoadipate adenylate; Homoisocitrate; L-Pyrrolysine; LysW-gamma-L-alpha-aminoadipate; LysW-gamma-L-alpha-aminoadipyl 6-phosphate; LysW-gamma-L-alpha-aminoadipate 6-semialdehyde; LysW-gamma-L-lysine; (2S,4S)-4-Hydroxy-2,3,4,5-tetrahydrodipicolinate; (2R,3R)-3-Methylornithine; (2R,3R)-3-Methylornithinyl-N6-lysine; (2R,3R)-3-Methylglutamyl-5-semialdehyde-N6-lysine

This pathway is Lysine biosynthesis - Bacillus velezensis CAU B946.
KEGG pathway baq00300
Class: Metabolism > Amino acid metabolism

## Modules complete in this genome
  Lysine biosynthesis, acetyl-DAP pathway, aspartate => lysine (M00525)

## Related pathways
  Glycolysis / Gluconeogenesis; Citrate cycle (TCA cycle); Alanine, aspartate and glutamate metabolism; Glycine, serine and threonine metabolism; Lysine degradation; Peptidoglycan biosynthesis; Pyruvate metabolism
